Aminobenzoate degradation in Simiduia agarivorans SA1 = DSM 21679
Subsystem of KBase model GCF_000305785.2, a genome-scale metabolic model of Simiduia agarivorans SA1 = DSM 21679. It holds 3 reactions and 7 genes.
The model file names no subsystems; reactions are grouped by the subsystem or pathway that their identifiers have in BiGG, VMH, KEGG or MetaCyc, so a group may be only a fragment of its pathway.

- H2O + Benzamide -> NH3 + Benzoate in the cytosol. Acylamide aminohydrolase (EC 3.5.1.4), encoded by M5M_RS05920.
- H2O + 4-Nitrophenyl phosphate -> Phosphate + PNP in the cytosol. 4-Nitrophenyl phosphate phosphohydrolase (EC 3.1.3.1, 3.1.3.2, 3.1.3.41), encoded by M5M_RS15800 and M5M_RS17710 and M5M_RS04370 and M5M_RS00005 and M5M_RS00125 and M5M_RS19255.
- CO2 + H2O2 + p-Hydroxybenzaldehyde -> O2 + H+ + (S)-4-Hydroxymandelate in the cytosol. (S)-2-Hydroxy-2-(4-hydroxyphenyl)acetate:oxygen 1-oxidoreductase (EC 1.1.3.19), no gene assigned.

Genes: M5M_RS05920, M5M_RS15800, M5M_RS17710, M5M_RS04370, M5M_RS00005, M5M_RS00125, M5M_RS19255